Glycine, serine, and threonine metabolism in Saccharomyces cerevisiae
Subsystem of S. cerevisiae genome-scale model (bheavner/yeast_models), a genome-scale metabolic model of Saccharomyces cerevisiae. It holds 23 reactions.

1. Serine hydroxymethyltransferase, mitochondrial (SHM1), EC 2.1.2.1
   L-serine + tetrahydrofolate <-> 5,10-methylenetetrahydrofolate + glycine  (mitochondrion)

2. Aminomethyltransferase, mitochondrial (GCV1_1), EC 2.1.2.10
   glycine [mitochondrion] + NAD(+) [mitochondrion] + tetrahydrofolate [mitochondrion] -> 5,10-methylenetetrahydrofolate [mitochondrion] + CO2 [cytoplasm] + NADH [mitochondrion] + NH3 [cytoplasm]

3. Glycine dehydrogenase [decarboxylating], mitochondrial (GCV2), EC 1.4.4.2
   glycine + lipoamide <-> CO2 + S-aminomethyldihydrolipoylprotein  (mitochondrion)

4. Alanine--glyoxylate aminotransferase 1 (AGX1), EC 2.6.1.44
   glyoxylate + L-alanine <-> glycine + pyruvate  (cytoplasm)

5. Serine hydroxymethyltransferase, cytosolic (SHM2), EC 2.1.2.1
   L-serine + tetrahydrofolate <-> 5,10-methylenetetrahydrofolate + glycine  (cytoplasm)

6. Aminomethyltransferase, mitochondrial (GCV1_2), EC 2.1.2.10
   glycine + NAD(+) + tetrahydrofolate -> 5,10-methylenetetrahydrofolate + CO2 + NADH + NH3  (cytoplasm)

7. Aspartokinase (HOM3), EC 2.7.2.4
   ATP + L-aspartate -> 4-phospho-L-aspartate + ADP  (cytoplasm)

8. Aspartate-semialdehyde dehydrogenase (HOM2), EC 1.2.1.11
   4-phospho-L-aspartate + NADPH -> L-aspartate 4-semialdehyde + NADP(+) + phosphate  (cytoplasm)

9. Homoserine dehydrogenase (HOM6_1), EC 1.1.1.3
   L-aspartate 4-semialdehyde + NADH -> L-homoserine + NAD(+)  (cytoplasm)

10. Homoserine kinase (THR1), EC 2.7.1.39
   ATP + L-homoserine -> ADP + O-phospho-L-homoserine  (cytoplasm)

11. Threonine synthase (THR4_1), EC 4.2.3.1
   O-phospho-L-homoserine -> L-threonine + phosphate  (cytoplasm)

12. Low specificity L-threonine aldolase (GLY1), EC 4.1.2.5
   L-threonine -> acetaldehyde + glycine  (cytoplasm)

13. L-threonine dehydratase (CHA1_1), EC 4.3.1.19
   L-threonine -> 2-oxobutanoate + NH3  (cytoplasm)

14. Threonine dehydrogenase (U46_), EC 1.1.1.103
   L-threonine + NAD(+) -> acetate + glycine + NADH  (cytoplasm)

15. D-3-phosphoglycerate dehydrogenase 1 (SER3), EC 1.1.1.95
   3-phospho-D-glycerate + NAD(+) -> 3-phosphonooxypyruvate + NADH  (cytoplasm)

16. Phosphoserine aminotransferase (SER1_1), EC 2.6.1.52
   3-phosphonooxypyruvate + L-glutamate -> 2-oxoglutarate + O-phosphoserine  (cytoplasm)

17. Phosphoserine phosphatase (SER2), EC 3.1.3.3
   O-phosphoserine -> L-serine + phosphate  (cytoplasm)

18. Cystathionine beta-synthase (CYS4), EC 4.2.1.22
   homocysteine + L-serine -> L-cystathionine  (cytoplasm)

19. L-serine dehydratase (CHA1_2), EC 4.3.1.17
   L-serine -> NH3 + pyruvate  (cytoplasm)

20. L-serine dehydratase (SDL1), EC 4.3.1.17
   L-serine -> NH3 + pyruvate  (cytoplasm)

21. D-3-phosphoglycerate dehydrogenase 2 (SER33), EC 1.1.1.95
   3-phospho-D-glycerate + NAD(+) -> 3-phosphonooxypyruvate + NADH  (cytoplasm)

22. Homoserine dehydrogenase (HOM6_2), EC 1.1.1.3
   L-aspartate 4-semialdehyde + NADPH -> L-homoserine + NADP(+)  (cytoplasm)

23. Threonine dehydratase, mitochondrial (ILV1), EC 4.3.1.19
   L-threonine -> 2-oxobutanoate + NH3  (mitochondrion)